bin_148 (David-Lee86/min-com-choc): L-proline degradation I
Organism: an organism or community that the file does not name
3 reactions and 8 genes.

1. RXN-14903
   an electron-transfer quinone + L-proline => an electron-transfer quinol + H+ + (S)-1-pyrroline-5-carboxylate  (cytosol)
   Genes: (bin_148_contig18_209321_210169_+) or (bin_148_contig18_210114_211118_+) or (bin_148_contig18_212711_212947_+) or (bin_148_contig1_4440_4814_-) or (bin_148_contig1_6016_7794_-) or (bin_148_contig18_212076_212513_+) or (bin_148_contig1_4853_5938_-) or (bin_148_contig18_211225_212052_+)

2. L-glutamate 5-semialdehyde dehydratase (spontaneous) (SPONTPRO-RXN)
   H+ + H2O + (S)-1-pyrroline-5-carboxylate <=> L-glutamate-5-semialdehyde  (cytosol)

3. L-Glutamate 5-semialdehyde:NAD+ oxidoreductase (RXN-14116)
   L-glutamate-5-semialdehyde + H2O + NAD+ => L-glutamate + NADH + 2 H+  (cytosol)
   Genes: (bin_148_contig18_209321_210169_+) or (bin_148_contig18_210114_211118_+) or (bin_148_contig18_212711_212947_+) or (bin_148_contig1_4440_4814_-) or (bin_148_contig1_6016_7794_-) or (bin_148_contig18_212076_212513_+) or (bin_148_contig1_4853_5938_-) or (bin_148_contig18_211225_212052_+)

Genes: bin_148_contig18_209321_210169_+, bin_148_contig18_210114_211118_+, bin_148_contig18_212711_212947_+, bin_148_contig1_4440_4814_-, bin_148_contig1_6016_7794_-, bin_148_contig18_212076_212513_+, bin_148_contig1_4853_5938_-, bin_148_contig18_211225_212052_+